Bacteroides sp. 1_1_6 (cgj-tang/MAMBO_MCMC_run): Vitamin B6 metabolism
Organism: Bacteroides sp.
5 reactions and 3 genes.
The model file names no subsystems; reactions are grouped by the subsystem or pathway that their identifiers have in BiGG, VMH, KEGG or MetaCyc, so a group may be only a fragment of its pathway.

1. NAD-dependent threonine 4-phosphate dehydrogenase (PHTHRDH), EC 1.1.1.262
   NAD+ + O-Phospho-4-hydroxy-L-threonine ⇌ 2-Amino-3-oxo-4-phosphonooxybutyrate + H+ + NADH  (cytosol)
   Genes: 0000000.0.peg.2031 [g602]

2. 4-hydroxythreonine-4-phosphate dehydrogenase (AMOPBHL), EC 1.1.1.262
   2-Amino-3-oxo-4-phosphonooxybutyrate + H+ → 3-Amino-2-oxopropyl phosphate + CO2  (cytosol)

3. pyridoxine 5-phosphate synthase (PDX5PSYN), EC 2.6.99.2
   3-Amino-2-oxopropyl phosphate + 1-deoxy-D-xylulose 5-phosphate → 2 H2O + H+ + Pyridoxine 5'-phosphate + phosphate  (cytosol)
   Genes: 0000000.0.peg.2506 [g570]

4. pyridoxine 5'-phosphate oxidase (PDX5PO), EC 1.4.3.5
   O2 + Pyridoxine 5'-phosphate → Hydrogen peroxide + Pyridoxal 5'-phosphate  (cytosol)
   Genes: 0000000.0.peg.4753 [g567]

5. pyridoxamine 5'-phosphate oxidase (PYAM5POr), EC 1.4.3.5
   H2O + O2 + Pyridoxamine 5'-phosphate → Hydrogen peroxide + Ammonium + Pyridoxal 5'-phosphate  (cytosol)
   Genes: 0000000.0.peg.4753 [g567]

Genes: 0000000.0.peg.4753, 0000000.0.peg.2506, 0000000.0.peg.2031